Vitamin B6 metabolism in an organism or community that the file does not name
Subsystem of gapfilled_cpd00002_c0 (C-CoMP-STC/GEM-mit1002), a genome-scale metabolic model of an organism or community that the file does not name. It holds 8 reactions and 8 genes.
The model file names no subsystems; reactions are grouped by the subsystem or pathway that their identifiers have in BiGG, VMH, KEGG or MetaCyc, so a group may be only a fragment of its pathway.

- 1-deoxy-D-xylulose5-phosphate + 3-Amino-2-oxopropyl phosphate → 2 H2O + Phosphate + H+ + Pyridoxine phosphate in the cytosol. pyridoxine 5'-phosphate synthase (EC 2.6.99.2), encoded by 771.
- O2 + Pyridoxine phosphate → Pyridoxal phosphate + H2O2 in the cytosol. Pyridoxine 5-phosphate:oxygen oxidoreductase (deaminating) (EC 1.4.3.5), encoded by 1672 or 2621.
- H2O + NAD + D-Erythrose4-phosphate → NADH + 2 H+ + 4-Phosphoerythronate in the cytosol. D-erythrose 4-phosphate:NAD+ oxidoreductase (EC 1.2.1.72), encoded by 840.
- NAD + 4-Phosphoerythronate ⇌ NADH + H+ + 2-Oxo-3-hydroxy-4-phosphobutanoate in the cytosol. 4-phospho-D-erythronate:NAD+ 2-oxidoreductase (EC 1.1.1.290), encoded by 2447.
- 2-Oxoglutarate + 4-(Phosphonooxy)-threonine ⇌ L-Glutamate + 2-Oxo-3-hydroxy-4-phosphobutanoate in the cytosol. O-Phospho-4-hydroxy-L-threonine:2-oxoglutarate aminotransferase (EC 2.6.1.52), encoded by 2107.
- H2O + O2 + Pyridoxamine phosphate → NH3 + Pyridoxal phosphate + H2O2 in the cytosol. Pyridoxamine-5'-phosphate:oxygen oxidoreductase (deaminating) (EC 1.4.3.5), encoded by 1672 or 2621.
- NAD + 4-(Phosphonooxy)-threonine ⇌ NADH + H+ + 2-Amino-3-oxo-4-phosphonooxybutyrate in the cytosol. NAD-dependent threonine 4-phosphate dehydrogenase (EC 1.1.1.262), encoded by 762.
- H2O + 4-(Phosphonooxy)-threonine → Phosphate + 4-Hydroxy-L-threonine in the cytosol. O-Phospho-4-hydroxy-L-threonine phospho-lyase (adding water) (EC 4.2.3.1), encoded by 2980.